1009464.3 (emmamglass/PATHGENN): Phenylalanine, tyrosine and tryptophan biosynthesis
Organism: Gardnerella vaginalis HMP9231
12 reactions and 13 genes.
The model file names no subsystems; reactions are grouped by the subsystem or pathway that their identifiers have in BiGG, VMH, KEGG or MetaCyc, so a group may be only a fragment of its pathway.
Identifiers like gvh:HMPREF9231_0450 are KEGG genes, often of other species, which seem to stand in for this genome's matching genes.

1. ATP:shikimate 3-phosphotransferase (rxn38710_c), EC 2.7.1.71
   Shikimate + ATP <=> 3-phosphoshikimate + ADP + H+  (cytosol)
   Genes: gvh:HMPREF9231_0450

2. 3-Phosphoshikimate 1-Carboxyvinyltransferase (rxn33166_c), EC 2.5.1.19
   Phosphoenolpyruvate + 3-phosphoshikimate => Phosphate + 5-O--1-Carboxyvinyl-3-phosphoshikimate  (cytosol)
   Genes: gvh:HMPREF9231_0977

3. Chorismate Synthase (rxn32460_c), EC 4.2.3.5
   5-O--1-Carboxyvinyl-3-phosphoshikimate => Phosphate + Chorismate  (cytosol)
   Genes: gvh:HMPREF9231_0449

4. Chorismate Mutase (rxn33299_c), EC 5.4.99.5
   Chorismate => Prephenate  (cytosol)
   Genes: gvh:HMPREF9231_0415 or gvh:HMPREF9231_1339

5. Prephenate Dehydratase (rxn33346_c), EC 4.2.1.51, 4.2.1.91
   Prephenate + H+ => Phenylpyruvate + H2O + CO2  (cytosol)
   Genes: vbr:A6E01_16510 or gvh:HMPREF9231_0415 or bbay:A4V04_08065

6. Prephenate Dehydrogenase (rxn33078_c), EC 1.3.1.12
   NAD + Prephenate => NADH + CO2 + p-hydroxyphenylpyruvate  (cytosol)
   Genes: gvh:HMPREF9231_0416

7. L-Arogenate hydro-lyase (decarboxylating) (rxn19253_c), EC 4.2.1.51, 4.2.1.91
   Pretyrosine + H+ => L-Phenylalanine + H2O + CO2  (cytosol)
   Genes: vbr:A6E01_16510 or gvh:HMPREF9231_0415 or bbay:A4V04_08065

8. ANPRT (rxn38274_c), EC 2.4.2.18
   Anthranilate + PRPP => N-5-phosphoribosyl-anthranilate + PPi + H+  (cytosol)
   Genes: daa:AKL17_1428

9. Shikimate 5-Dehydrogenase (rxn27110_c), EC 1.1.1.25, 1.1.1.282
   NADP + Shikimate <=> NADPH + H+ + 3-Dehydroshikimate  (cytosol)
   Genes: ptp:RCA23_c30470 or gvh:HMPREF9231_0799

10. 3-DEHYDROQUINATE-DEHYDRATASE-RXN (rxn30580_c), EC 4.2.1.10
   5-Dehydroquinate <=> 3-Dehydroshikimate + H2O  (cytosol)
   Genes: gvh:HMPREF9231_0451

11. Dahpsyn-Rxn.N (rxn38069_c), EC 2.5.1.54, 4.1.2.15
   H2O + Phosphoenolpyruvate + D-Erythrose4-phosphate => Phosphate + DAHP  (cytosol)
   Genes: gvh:HMPREF9231_1207

12. 3-Dehydroquinate-Synthase-Rxn.D (rxn32559_c), EC 4.2.3.4
   DAHP => 5-Dehydroquinate + Phosphate  (cytosol)
   Genes: gvh:HMPREF9231_0450